Pathway: Carbon metabolism - Bacteroides ovatus
KEGG pathway boa01200
Organism: Bacteroides ovatus (Prokaryotes > Bacteria > Bacteroidota > Bacteroides)
Projected from a reference pathway through KEGG orthologs, so not all of it need apply to this organism.
Class: Pathway map

Carbon metabolism is the most basic aspect of life. This map presents an overall view of central carbon metabolism, where the number of carbons is shown for each compound denoted by a circle, excluding a cofactor (CoA, CoM, THF, or THMPT) that is replaced by an asterisk. The map contains carbon utilization pathways of glycolysis (map00010), pentose phosphate pathway (map00030), and citrate cycle (map00020), and six known carbon fixation pathways (map00710 and map00720) as well as some pathways of methane metabolism (map00680). The six carbon fixation pathways are: (1) reductive pentose phosphate cycle (Calvin cycle) in plants and cyanobacteria that perform oxygenic photosynthesis, (2) reductive citrate cycle in photosynthetic green sulfur bacteria and some chemolithoautotrophs, (3) 3-hydroxypropionate bi-cycle in photosynthetic green nonsulfur bacteria, two variants of 4-hydroxybutyrate pathways in Crenarchaeota called (4) hydroxypropionate-hydroxybutyrate cycle and (5) dicarboxylate-hydroxybutyrate cycle, and (6) reductive acetyl-CoA pathway in methanogenic bacteria.

[Pentose phosphate pathway (Pentose phosphate cycle) (module M00004, complete in this genome)]
(1) beta-D-Glucose 6-phosphate => D-Glucono-1,5-lactone 6-phosphate. beta-D-Glucose 6-phosphate + NADP+ <=> D-Glucono-1,5-lactone 6-phosphate + NADPH + H+ (R02736, EC 1.1.1.363, 1.1.1.49). Catalysed by glucose-6-phosphate 1-dehydrogenase: zwf (Bovatus_00357). Alternatively: beta-D-Glucose 6-phosphate + NAD+ <=> D-Glucono-1,5-lactone 6-phosphate + NADH + H+ (R10907, EC 1.1.1.363). Catalysed by glucose-6-phosphate 1-dehydrogenase: zwf.
(2) D-Glucono-1,5-lactone 6-phosphate => 6-Phospho-D-gluconate. D-Glucono-1,5-lactone 6-phosphate + H2O <=> 6-Phospho-D-gluconate (R02035, EC 3.1.1.31). Catalysed by 6-phosphogluconolactonase: pgl_1 (Bovatus_00358); 6-phosphogluconolactonase: pgl_8 (Bovatus_04645).
(3) 6-Phospho-D-gluconate => D-Ribulose 5-phosphate. 6-Phospho-D-gluconate + NADP+ <=> D-Ribulose 5-phosphate + CO2 + NADPH + H+ (R01528, EC 1.1.1.44). Catalysed by 6-phosphogluconate dehydrogenase: gnd (Bovatus_00356). Alternatively: 6-Phospho-D-gluconate + NAD+ <=> D-Ribulose 5-phosphate + CO2 + NADH + H+ (R10221, EC 1.1.1.343). Catalysed by 6-phosphogluconate dehydrogenase: gnd.
(4) D-Ribulose 5-phosphate <=> D-Xylulose 5-phosphate (R01529, EC 5.1.3.1). Catalysed by ribulose-phosphate 3-epimerase: rpe (Bovatus_04090).
(5) From the product of step 3: D-Ribulose 5-phosphate <=> D-Ribose 5-phosphate. D-Ribose 5-phosphate <=> D-Ribulose 5-phosphate (R01056, EC 5.3.1.6). Catalysed by ribose 5-phosphate isomerase A: rpiA (Bovatus_02059); ribose 5-phosphate isomerase B: rpiB (Bovatus_00203).
(6) D-Ribose 5-phosphate + D-Xylulose 5-phosphate <=> Sedoheptulose 7-phosphate + D-Glyceraldehyde 3-phosphate. Sedoheptulose 7-phosphate + D-Glyceraldehyde 3-phosphate <=> D-Ribose 5-phosphate + D-Xylulose 5-phosphate (R01641, EC 2.2.1.1). Catalysed by transketolase: tkt (Bovatus_00204).
(7) Sedoheptulose 7-phosphate + D-Glyceraldehyde 3-phosphate <=> D-Erythrose 4-phosphate + D-Fructose 6-phosphate (R08575, EC 2.2.1.2). Catalysed by transaldolase: tal (Bovatus_01712).
(8) D-Erythrose 4-phosphate + D-Xylulose 5-phosphate <=> D-Fructose 6-phosphate + D-Glyceraldehyde 3-phosphate. D-Fructose 6-phosphate + D-Glyceraldehyde 3-phosphate <=> D-Erythrose 4-phosphate + D-Xylulose 5-phosphate (R01067, EC 2.2.1.1). Catalysed by transketolase: tkt.
(9) D-Fructose 6-phosphate <=> alpha-D-Glucose 6-phosphate. alpha-D-Glucose 6-phosphate <=> D-Fructose 6-phosphate (R13199, EC 5.3.1.9). Catalysed by glucose-6-phosphate isomerase: pgi (Bovatus_02188).
(10) alpha-D-Glucose 6-phosphate <=> beta-D-Glucose 6-phosphate (R02739, EC 5.3.1.9). Catalysed by glucose-6-phosphate isomerase: pgi.

[Glycolysis (Embden-Meyerhof pathway), glucose => pyruvate (module M00001, complete in this genome)]
(1) alpha-D-Glucose => alpha-D-Glucose 6-phosphate. ATP + alpha-D-Glucose <=> ADP + alpha-D-Glucose 6-phosphate (R01786, EC 2.7.1.1, 2.7.1.2). Catalysed by hexokinase: Bovatus_02430; glucokinase: nagK (Bovatus_02170), glkA (Bovatus_02643), glcK (Bovatus_04860).
(2) alpha-D-Glucose 6-phosphate <=> D-Fructose 6-phosphate. Reaction R13199 (pgi), as in step 9 of module M00004.
(3) D-Fructose 6-phosphate => D-Fructose 1,6-bisphosphate. ATP + D-Fructose 6-phosphate <=> ADP + D-Fructose 1,6-bisphosphate (R00756, EC 2.7.1.11). Catalysed by 6-phosphofructokinase 1: pfkA_2 (Bovatus_02100); ATP-dependent phosphofructokinase / diphosphate-dependent phosphofructokinase: pfkA_3 (Bovatus_03488).
(4) D-Fructose 1,6-bisphosphate <=> Glycerone phosphate + D-Glyceraldehyde 3-phosphate (R01068, EC 4.1.2.13). Catalysed by fructose-bisphosphate aldolase, class II: fda (Bovatus_01772); fructose-bisphosphate aldolase, class I: fbaB (Bovatus_01713).
(5) Glycerone phosphate <=> D-Glyceraldehyde 3-phosphate. D-Glyceraldehyde 3-phosphate <=> Glycerone phosphate (R01015, EC 5.3.1.1). Catalysed by triosephosphate isomerase (TIM): tpiA (Bovatus_04046).
(6) D-Glyceraldehyde 3-phosphate <=> 3-Phospho-D-glyceroyl phosphate. D-Glyceraldehyde 3-phosphate + Orthophosphate + NAD+ <=> 3-Phospho-D-glyceroyl phosphate + NADH + H+ (R01061, EC 1.2.1.12). Catalysed by glyceraldehyde 3-phosphate dehydrogenase (phosphorylating): gapA (Bovatus_04530).
(7) 3-Phospho-D-glyceroyl phosphate <=> 3-Phospho-D-glycerate. ATP + 3-Phospho-D-glycerate <=> ADP + 3-Phospho-D-glyceroyl phosphate (R01512, EC 2.7.2.3). Catalysed by phosphoglycerate kinase: pgk (Bovatus_01752).
(8) 3-Phospho-D-glycerate <=> 2-Phospho-D-glycerate. 2-Phospho-D-glycerate <=> 3-Phospho-D-glycerate (R01518, EC 5.4.2.11, 5.4.2.12). Catalysed by 2,3-bisphosphoglycerate-dependent phosphoglycerate mutase: gpmA (Bovatus_01714); 2,3-bisphosphoglycerate-independent phosphoglycerate mutase: gpmI (Bovatus_03554); 2,3-bisphosphoglycerate-independent phosphoglycerate mutase: Bovatus_02379.
(9) 2-Phospho-D-glycerate <=> Phosphoenolpyruvate. 2-Phospho-D-glycerate <=> Phosphoenolpyruvate + H2O (R00658, EC 4.2.1.11). Catalysed by enolase 1/2/3: eno (Bovatus_04767).
(10) Phosphoenolpyruvate => Pyruvate. ATP + Pyruvate <=> ADP + Phosphoenolpyruvate (R00200, EC 2.7.1.40). Catalysed by pyruvate kinase: pyk (Bovatus_02953).

[Citrate cycle (TCA cycle, Krebs cycle) (module M00009, complete in this genome)]
(1) Acetyl-CoA + Oxaloacetate <=> Citrate. Citrate + CoA <=> Acetyl-CoA + H2O + Oxaloacetate (R00351, EC 2.3.3.1, 2.3.3.5). Catalysed by citrate synthase: gltA (Bovatus_02114).
(2) Citrate => Isocitrate. Citrate <=> cis-Aconitate + H2O (R01325, EC 4.2.1.3). Catalysed by aconitate hydratase: acoA (Bovatus_02116). Then: Isocitrate <=> cis-Aconitate + H2O (R01900, EC 4.2.1.3). Catalysed by aconitate hydratase: acoA. Alternatively: Citrate <=> Isocitrate (R01324, EC 4.2.1.3). Catalysed by aconitate hydratase: acoA.
(3) Isocitrate => 2-Oxoglutarate. Isocitrate + NADP+ <=> Oxalosuccinate + NADPH + H+ (R01899, EC 1.1.1.42). Catalysed by isocitrate dehydrogenase: icd (Bovatus_02115). Then: Oxalosuccinate <=> 2-Oxoglutarate + CO2 (R00268, EC 1.1.1.42). Catalysed by isocitrate dehydrogenase: icd. Alternatively: Isocitrate + NADP+ <=> 2-Oxoglutarate + CO2 + NADPH + H+ (R00267, EC 1.1.1.42). Catalysed by isocitrate dehydrogenase: icd.
(4) 2-Oxoglutarate + Enzyme N6-(lipoyl)lysine => [Dihydrolipoyllysine-residue succinyltransferase] S-succinyldihydrolipoyllysine. Reaction R00621 then R03316 or R01700. No gene is listed for this step.
(5) [Dihydrolipoyllysine-residue succinyltransferase] S-succinyldihydrolipoyllysine => Succinyl-CoA + Enzyme N6-(dihydrolipoyl)lysine. Succinyl-CoA + Enzyme N6-(dihydrolipoyl)lysine <=> CoA + [Dihydrolipoyllysine-residue succinyltransferase] S-succinyldihydrolipoyllysine (R02570, EC 2.3.1.61). Catalysed by 2-oxoglutarate dehydrogenase E2 component (dihydrolipoamide succinyltransferase): pdhC (Bovatus_00156).
(6) Enzyme N6-(dihydrolipoyl)lysine => Enzyme N6-(lipoyl)lysine. Enzyme N6-(dihydrolipoyl)lysine + NAD+ <=> Enzyme N6-(lipoyl)lysine + NADH + H+ (R07618, EC 1.8.1.4). Catalysed by dihydrolipoyl dehydrogenase: lpd (Bovatus_00154), Bovatus_03272.
  Alternative to steps 4-5: 2-Oxoglutarate <=> Succinyl-CoA. 2 Reduced ferredoxin + Succinyl-CoA + CO2 + 2 H+ <=> 2 Oxidized ferredoxin + 2-Oxoglutarate + CoA (R01197, EC 1.2.7.11, 1.2.7.3). Catalysed by 2-oxoglutarate/2-oxoacid ferredoxin oxidoreductase subunit alpha: korA_1 (Bovatus_00180), korA_2 (Bovatus_02921); 2-oxoglutarate/2-oxoacid ferredoxin oxidoreductase subunit beta: korB_1 (Bovatus_00178), korB_2 (Bovatus_02922); 2-oxoglutarate ferredoxin oxidoreductase subunit delta: boxA (Bovatus_00181); 2-oxoglutarate ferredoxin oxidoreductase subunit gamma: porC (Bovatus_00177).
(7) Succinyl-CoA <=> Succinate. ATP + Succinate + CoA <=> ADP + Orthophosphate + Succinyl-CoA (R00405, EC 6.2.1.5). Catalysed by succinyl-CoA synthetase alpha subunit: sucD (Bovatus_00833); succinyl-CoA synthetase beta subunit: sucC (Bovatus_00832).
(8) Succinate <=> Fumarate. Quinone + Succinate <=> Hydroquinone + Fumarate (R02164, EC 1.3.5.1). Catalysed by succinate dehydrogenase flavoprotein subunit: frdA (Bovatus_03087); succinate dehydrogenase iron-sulfur subunit: frdB (Bovatus_03088); succinate dehydrogenase cytochrome b subunit: Bovatus_03086.
(9) Fumarate <=> (S)-Malate. (S)-Malate <=> Fumarate + H2O (R01082, EC 4.2.1.2). Catalysed by fumarate hydratase, class I: fumB (Bovatus_02322).
(10) (S)-Malate <=> Oxaloacetate. (S)-Malate + NAD+ <=> Oxaloacetate + NADH + H+ (R00342, EC 1.1.1.37). Catalysed by malate dehydrogenase: mdh_1 (Bovatus_02656), mdh_2 (Bovatus_04024).

[Glycine cleavage system (module M00621, complete in this genome)]
(1) Glycine + Lipoylprotein <=> [Protein]-S8-aminomethyldihydrolipoyllysine + CO2 (R03425, EC 1.4.4.2). Catalysed by glycine cleavage system P protein (glycine dehydrogenase): gcvP (Bovatus_00517).
(2) [Protein]-S8-aminomethyldihydrolipoyllysine + Tetrahydrofolate <=> Dihydrolipoylprotein + 5,10-Methylenetetrahydrofolate + Ammonia (R04125, EC 2.1.2.10). Catalysed by glycine cleavage system T protein (aminomethyltransferase): gcvT (Bovatus_04775).
(3) Dihydrolipoylprotein => Lipoylprotein. Dihydrolipoylprotein + NAD+ <=> Lipoylprotein + NADH + H+ (R03815, EC 1.8.1.4). Catalysed by dihydrolipoyl dehydrogenase: lpd, Bovatus_03272.
(4) From the substrate of step 2: Glycine + Tetrahydrofolate => Ammonia + 5,10-Methylenetetrahydrofolate. Glycine + Tetrahydrofolate + NAD+ <=> 5,10-Methylenetetrahydrofolate + Ammonia + CO2 + NADH + H+ (R01221, EC 1.4.1.27). Catalysed by glycine cleavage system P protein (glycine dehydrogenase): gcvP; dihydrolipoyl dehydrogenase: lpd, Bovatus_03272; glycine cleavage system T protein (aminomethyltransferase): gcvT; glycine cleavage system H protein: gcvH (Bovatus_02671).

[Serine biosynthesis, glycerate-3P => serine (module M00020, complete in this genome)]
(1) 3-Phospho-D-glycerate => 3-Phosphonooxypyruvate. 3-Phospho-D-glycerate + NAD+ <=> 3-Phosphonooxypyruvate + NADH + H+ (R01513, EC 1.1.1.95). Catalysed by D-3-phosphoglycerate dehydrogenase / 2-oxoglutarate reductase: serA (Bovatus_00511).
(2) 3-Phosphonooxypyruvate => O-Phospho-L-serine. O-Phospho-L-serine + 2-Oxoglutarate <=> 3-Phosphonooxypyruvate + L-Glutamate (R04173, EC 2.6.1.52). Catalysed by phosphoserine aminotransferase: serC (Bovatus_00510).
(3) O-Phospho-L-serine => L-Serine. O-Phospho-L-serine + H2O <=> L-Serine + Orthophosphate (R00582, EC 3.1.3.3). Catalysed by phosphoserine phosphatase: serB (Bovatus_00796).

[Pyruvate oxidation, pyruvate => acetyl-CoA (module M00307, complete in this genome)]
(1) Pyruvate + Thiamin diphosphate => 2-(alpha-Hydroxyethyl)thiamine diphosphate. Reaction R00014. No gene is listed for this step.
(2) 2-(alpha-Hydroxyethyl)thiamine diphosphate + Enzyme N6-(lipoyl)lysine => [Dihydrolipoyllysine-residue acetyltransferase] S-acetyldihydrolipoyllysine + Thiamin diphosphate. Reaction R03270. No gene is listed for this step.
(3) [Dihydrolipoyllysine-residue acetyltransferase] S-acetyldihydrolipoyllysine => Acetyl-CoA + Enzyme N6-(dihydrolipoyl)lysine. Reaction R02569. No gene is listed for this step.
  Alternative to steps 1-3: Pyruvate => Acetyl-CoA. Pyruvate + CoA + NAD+ <=> Acetyl-CoA + CO2 + NADH + H+ (R00209, EC 1.2.1.104). Catalysed by dihydrolipoyl dehydrogenase: lpd, Bovatus_03272. Alternatively: 2 Reduced ferredoxin + Acetyl-CoA + CO2 + 2 H+ <=> 2 Oxidized ferredoxin + Pyruvate + CoA (R01196, EC 1.2.7.1, 1.2.7.11). Catalysed by 2-oxoglutarate/2-oxoacid ferredoxin oxidoreductase subunit alpha: korA_1, korA_2; 2-oxoglutarate/2-oxoacid ferredoxin oxidoreductase subunit beta: korB_1, korB_2; pyruvate-ferredoxin/flavodoxin oxidoreductase: nifJ (Bovatus_01815). Alternatively: Pyruvate + CoA + Oxidized flavodoxin <=> Acetyl-CoA + CO2 + Reduced flavodoxin (R10866, EC 1.2.8.1). Catalysed by pyruvate-ferredoxin/flavodoxin oxidoreductase: nifJ.
(4) Enzyme N6-(dihydrolipoyl)lysine => Enzyme N6-(lipoyl)lysine. Reaction R07618 (lpd, Bovatus_03272), as in step 6 of module M00009.

[Cysteine biosynthesis, serine => cysteine (module M00021, complete in this genome)]
(1) L-Serine => O-Acetyl-L-serine. L-Serine + Acetyl-CoA <=> O-Acetyl-L-serine + CoA (R00586, EC 2.3.1.30). Catalysed by serine O-acetyltransferase: cysE_2 (Bovatus_03346).
(2) O-Acetyl-L-serine + Hydrogen sulfide => L-Cysteine. O-Acetyl-L-serine + Hydrogen sulfide <=> L-Cysteine + Acetate (R00897, EC 2.5.1.47). Catalysed by cysteine synthase: cysK1_1 (Bovatus_01910), cysK1_2 (Bovatus_03169).

[Phosphate acetyltransferase-acetate kinase pathway, acetyl-CoA => acetate (module M00579, complete in this genome)]
(1) Acetyl-CoA <=> Acetyl phosphate. Acetyl-CoA + Orthophosphate <=> CoA + Acetyl phosphate (R00230, EC 2.3.1.8). Catalysed by phosphate acetyltransferase: pta_2 (Bovatus_03789).
(2) Acetyl phosphate <=> Acetate. ATP + Acetate <=> ADP + Acetyl phosphate (R00315, EC 2.7.2.1). Catalysed by acetate kinase: ackA (Bovatus_03790).

[CAM (Crassulacean acid metabolism), light (module M00169, complete in this genome)]
(1) (S)-Malate <=> Pyruvate + CO2. (S)-Malate + NADP+ <=> Pyruvate + CO2 + NADPH + H+ (R00216, EC 1.1.1.40). Catalysed by malate dehydrogenase (oxaloacetate-decarboxylating)(NADP+): maeB (Bovatus_02022).
(2) Pyruvate => Phosphoenolpyruvate. ATP + Pyruvate + Orthophosphate <=> AMP + Phosphoenolpyruvate + Diphosphate (R00206, EC 2.7.9.1). Catalysed by pyruvate, orthophosphate dikinase: ppdK (Bovatus_01065).

[Semi-phosphorylative Entner-Doudoroff pathway, gluconate => glycerate-3P (module M00308, partly present)]
(1) D-Gluconic acid => 2-Dehydro-3-deoxy-D-gluconate. Reaction R01538. No gene is listed for this step.
(2) 2-Dehydro-3-deoxy-D-gluconate => 2-Dehydro-3-deoxy-6-phospho-D-gluconate. ATP + 2-Dehydro-3-deoxy-D-gluconate <=> ADP + 2-Dehydro-3-deoxy-6-phospho-D-gluconate (R01541, EC 2.7.1.45). Catalysed by 2-dehydro-3-deoxygluconokinase: kdgK (Bovatus_01262).
(3) 2-Dehydro-3-deoxy-6-phospho-D-gluconate <=> D-Glyceraldehyde 3-phosphate + Pyruvate (R05605, EC 4.1.2.14). Catalysed by 2-dehydro-3-deoxyphosphogluconate aldolase / (4S)-4-hydroxy-2-oxoglutarate aldolase: kdgA (Bovatus_01261).
(4) D-Glyceraldehyde 3-phosphate <=> 3-Phospho-D-glyceroyl phosphate. Reaction R01061 (gapA), as in step 6 of module M00001.
(5) 3-Phospho-D-glyceroyl phosphate <=> 3-Phospho-D-glycerate. Reaction R01512 (pgk), as in step 7 of module M00001.

[Propanoyl-CoA metabolism, propanoyl-CoA => succinyl-CoA (module M00741, partly present)]
(1) Propanoyl-CoA => (S)-Methylmalonyl-CoA. ATP + Propanoyl-CoA + HCO3- <=> ADP + Orthophosphate + (S)-Methylmalonyl-CoA (R01859, EC 6.4.1.3). Catalysed by propionyl-CoA carboxylase beta subunit: accD5_1 (Bovatus_01494), accD5_3 (Bovatus_01940).
(2) (S)-Methylmalonyl-CoA => (R)-Methylmalonyl-CoA. (R)-Methylmalonyl-CoA <=> (S)-Methylmalonyl-CoA (R02765, EC 5.1.99.1). Catalysed by methylmalonyl-CoA/ethylmalonyl-CoA epimerase: Bovatus_01767.
(3) (R)-Methylmalonyl-CoA <=> Succinyl-CoA (R00833, EC 5.4.99.2). Catalysed by methylmalonyl-CoA mutase: mutB (Bovatus_02142), mutA (Bovatus_02143).

[Further reactions]
  Acetyl-CoA => Malonyl-CoA. ATP + Acetyl-CoA + HCO3- <=> ADP + Orthophosphate + Malonyl-CoA (R00742, EC 6.4.1.2). Catalysed by acetyl-CoA carboxylase, biotin carboxylase subunit: cfiB_1 (Bovatus_01493), cfiB_2 (Bovatus_01938).
  (2S)-Ethylmalonyl-CoA <=> (2R)-Ethylmalonyl-CoA (R09979, EC 5.1.99.1). Catalysed by methylmalonyl-CoA/ethylmalonyl-CoA epimerase: Bovatus_01767.
  D-Erythrose 4-phosphate + Glycerone phosphate => Sedoheptulose 1,7-bisphosphate. Sedoheptulose 1,7-bisphosphate <=> Glycerone phosphate + D-Erythrose 4-phosphate (R01829, EC 4.1.2.13). Catalysed by fructose-bisphosphate aldolase, class II: fda; fructose-bisphosphate aldolase, class I: fbaB.
  Pyruvate => Oxaloacetate. ATP + Pyruvate + HCO3- <=> ADP + Orthophosphate + Oxaloacetate (R00344, EC 6.4.1.1). Catalysed by pyruvate carboxylase subunit B: cfiA (Bovatus_01783), Bovatus_03103.
  Hydrogen peroxide => Oxygen. 2 Hydrogen peroxide <=> Oxygen + 2 H2O (R00009, EC 1.11.1.6). Catalysed by catalase: katA (Bovatus_02026).
  Glycine => L-Serine. 5,10-Methylenetetrahydrofolate + Glycine + H2O <=> Tetrahydrofolate + L-Serine (R00945, EC 2.1.2.1). Catalysed by glycine hydroxymethyltransferase: glyA (Bovatus_00908).
  Hydroxypyruvate => D-Glycerate. D-Glycerate + NAD+ <=> Hydroxypyruvate + NADH + H+ (R01388, EC 1.1.1.29). Catalysed by glycerate dehydrogenase: hprA (Bovatus_00457).
  Coenzyme M 7-mercaptoheptanoylthreonine-phosphate heterodisulfide => Coenzyme B + Coenzyme M. Coenzyme B + Coenzyme M + 2 Oxidized ferredoxin <=> Coenzyme M 7-mercaptoheptanoylthreonine-phosphate heterodisulfide + 2 Reduced ferredoxin + 2 H+ (R11931, EC 1.8.7.3). Catalysed by heterodisulfide reductase subunit A2: Bovatus_04658; heterodisulfide reductase subunit B2: Bovatus_04657; heterodisulfide reductase subunit C2: Bovatus_04656.
  Coenzyme M 7-mercaptoheptanoylthreonine-phosphate heterodisulfide => Coenzyme B + Coenzyme M. Coenzyme B + Coenzyme M + 2 Coenzyme F420 + 2 Reduced ferredoxin + 2 H+ <=> Coenzyme M 7-mercaptoheptanoylthreonine-phosphate heterodisulfide + 2 Reduced coenzyme F420 + 2 Oxidized ferredoxin (R11928, EC 1.8.98.4). Catalysed by heterodisulfide reductase subunit A2: Bovatus_04658; heterodisulfide reductase subunit B2: Bovatus_04657; heterodisulfide reductase subunit C2: Bovatus_04656.
  Coenzyme M 7-mercaptoheptanoylthreonine-phosphate heterodisulfide => Coenzyme B + Coenzyme M. Coenzyme B + Coenzyme M + 2 Reduced ferredoxin + 2 H+ <=> Coenzyme M 7-mercaptoheptanoylthreonine-phosphate heterodisulfide + 2 Oxidized ferredoxin + 2 Hydrogen (R11943, EC 1.8.98.5). Catalysed by heterodisulfide reductase subunit A2: Bovatus_04658; heterodisulfide reductase subunit B2: Bovatus_04657; heterodisulfide reductase subunit C2: Bovatus_04656; F420-non-reducing hydrogenase iron-sulfur subunit: Bovatus_04659.
  Coenzyme M 7-mercaptoheptanoylthreonine-phosphate heterodisulfide => Coenzyme B + Coenzyme M. Coenzyme B + Coenzyme M + 2 Reduced ferredoxin + 2 CO2 + 2 H+ <=> Coenzyme M 7-mercaptoheptanoylthreonine-phosphate heterodisulfide + 2 Oxidized ferredoxin + 2 Formate (R11944, EC 1.8.98.6). Catalysed by heterodisulfide reductase subunit A2: Bovatus_04658; heterodisulfide reductase subunit B2: Bovatus_04657; heterodisulfide reductase subunit C2: Bovatus_04656; F420-non-reducing hydrogenase iron-sulfur subunit: Bovatus_04659.
  Acetate => Acetyl-CoA. ATP + Acetate + CoA <=> AMP + Diphosphate + Acetyl-CoA (R00235, EC 6.2.1.1). Catalysed by acetyl-CoA synthetase: acsA (Bovatus_03870).
  Formate + Tetrahydrofolate => 10-Formyltetrahydrofolate. Tetrahydrofolate + Formate + ATP <=> ADP + Orthophosphate + 10-Formyltetrahydrofolate (R00943, EC 6.3.4.3). Catalysed by formate--tetrahydrofolate ligase: fhs (Bovatus_00909).
  10-Formyltetrahydrofolate => 5,10-Methenyltetrahydrofolate. 5,10-Methenyltetrahydrofolate + H2O <=> 10-Formyltetrahydrofolate + H+ (R01655, EC 3.5.4.9). Catalysed by methylenetetrahydrofolate dehydrogenase (NADP+) / methenyltetrahydrofolate cyclohydrolase: folD (Bovatus_01685); methenyltetrahydrofolate cyclohydrolase: fchA (Bovatus_02749).
  5,10-Methenyltetrahydrofolate => 5,10-Methylenetetrahydrofolate. 5,10-Methylenetetrahydrofolate + NADP+ <=> 5,10-Methenyltetrahydrofolate + NADPH (R01220, EC 1.5.1.5). Catalysed by methylenetetrahydrofolate dehydrogenase (NADP+) / methenyltetrahydrofolate cyclohydrolase: folD.
  5,10-Methylenetetrahydrofolate => 5-Methyltetrahydrofolate. 5-Methyltetrahydrofolate + NAD+ <=> 5,10-Methylenetetrahydrofolate + NADH + H+ (R07168, EC 1.5.1.54). Catalysed by methylenetetrahydrofolate reductase (NADH): metF (Bovatus_03947).
  Oxaloacetate => Phosphoenolpyruvate. ATP + Oxaloacetate <=> ADP + Phosphoenolpyruvate + CO2 (R00341, EC 4.1.1.49). Catalysed by phosphoenolpyruvate carboxykinase (ATP): pckA (Bovatus_02855).
  D-Ribose 5-phosphate <=> 5-Phospho-alpha-D-ribose 1-diphosphate. ATP + D-Ribose 5-phosphate <=> AMP + 5-Phospho-alpha-D-ribose 1-diphosphate (R01049, EC 2.7.6.1). Catalysed by ribose-phosphate pyrophosphokinase: prs (Bovatus_00873).
  (Z)-But-2-ene-1,2,3-tricarboxylate <=> (2S,3R)-3-Hydroxybutane-1,2,3-tricarboxylate. (2S,3R)-3-Hydroxybutane-1,2,3-tricarboxylate <=> (Z)-But-2-ene-1,2,3-tricarboxylate + H2O (R04425, EC 4.2.1.99). Catalysed by aconitate hydratase A / 2-methylisocitrate dehydratase: acoA.
  2-Oxoglutarate => Succinyl-CoA. 2-Oxoglutarate + CoA + NAD+ <=> Succinyl-CoA + CO2 + NADH + H+ (R08549, EC 1.2.1.105). Catalysed by dihydrolipoyl dehydrogenase: lpd, Bovatus_03272; 2-oxoglutarate dehydrogenase E2 component (dihydrolipoamide succinyltransferase): pdhC.
  alpha-D-Glucose 6-phosphate <=> beta-D-Fructose 6-phosphate (R02740, EC 5.3.1.9). Catalysed by glucose-6-phosphate isomerase: pgi.
  L-Serine => Ammonia + Pyruvate. L-Serine <=> Pyruvate + Ammonia (R00220, EC 4.3.1.17). Catalysed by L-serine dehydratase: tdcG (Bovatus_04920).

[Modules complete in this genome]
  Serine biosynthesis, glycerate-3P => serine (M00020)
  Cysteine biosynthesis, serine => cysteine (M00021)
  Citrate cycle, first carbon oxidation, oxaloacetate => 2-oxoglutarate (M00010)
  Citrate cycle, second carbon oxidation, 2-oxoglutarate => oxaloacetate (M00011)
  Glycolysis, core module involving three-carbon compounds (M00002)
  Pentose phosphate pathway (Pentose phosphate cycle) (M00004)
  PRPP biosynthesis, ribose-5P => PRPP (M00005)
  Pentose phosphate pathway, oxidative phase, glucose-6P => ribulose-5P (M00006)
  Glycolysis (Embden-Meyerhof pathway), glucose => pyruvate (M00001)
  Pentose phosphate pathway, non-oxidative phase, fructose-6P => ribose-5P (M00007)
  Citrate cycle (TCA cycle, Krebs cycle) (M00009)
  Glycine cleavage system (M00621)
  Phosphate acetyltransferase-acetate kinase pathway, acetyl-CoA => acetate (M00579)
  Pyruvate oxidation, pyruvate => acetyl-CoA (M00307)
  CAM (Crassulacean acid metabolism), light (M00169)
